One subsystem of Path2Models BMID000000141498, a genome-scale metabolic model of Stenotrophomonas maltophilia JV3: 5 reactions and 8 genes.
The model assigns no subsystems; reactions are grouped by the KEGG pathway of their KEGG reaction, so a group may be only a fragment of its pathway. Arrows are two-way because the pipeline did not curate directions.

1. R03898, EC 4.2.1.35
   H2O + citraconate(2-) <-> D-erythro-3-methylmalate(2-)  (intracellular)
   Genes: BurJV3_3369 or BurJV3_3370

2. (2R,3S)-3-methylmalate:NAD+ oxidoreductase, EC 1.1.1.85, 1.1.1.n5
   NADH(2-) + CO(2) + 2-oxobutanoate <-> D-erythro-3-methylmalate(2-) + NAD(+)  (intracellular)
   Genes: BurJV3_3371

3. (R)-2-Methylmalate hydro-lyase, EC 4.2.1.35
   H2O + citraconate(2-) <-> D-citramalate(2-)  (intracellular)
   Genes: BurJV3_3369 or BurJV3_3370

4. pyruvate:pyruvate acetaldehydetransferase (decarboxylating), EC 2.2.1.6, 4.1.3.18
   H(+) + 2 pyruvate <-> CO(2) + 2-acetyllactate  (intracellular)
   Genes: BurJV3_1883 or BurJV3_3363 or BurJV3_3364

5. Itaconate:CoA ligase (ADP-forming), EC 6.2.1.5
   CoA + itaconate(2-) + ATP <-> itaconyl-CoA(5-) + ADP + phosphate  (intracellular)
   Genes: BurJV3_3197 or BurJV3_3198

Genes: BurJV3_3369, BurJV3_3370, BurJV3_3371, BurJV3_1883, BurJV3_3363, BurJV3_3364, BurJV3_3197, BurJV3_3198

Subsystem: C5-Branched dibasic acid metabolism